Bacterial secretion system - Burkholderia mallei SAVP1
KEGG pathway bmv03070
Organism: Burkholderia mallei SAVP1 (Prokaryotes > Bacteria > Betaproteobacteria > Burkholderia)
Projected from a reference pathway through KEGG orthologs, so not all of it need apply to this organism.
Class: Environmental Information Processing > Membrane transport

## Genes
  BMASAVP1_0370: putative outer membrane protein TolC [K12340]
  BMASAVP1_A0046: type I secretion outer membrane protein, TolC family [K12340]
  gspD (BMASAVP1_A3518): general secretion pathway protein D [K02453]
  gspC (BMASAVP1_A3515): general secretion pathway protein C [K02452]
  gspF (BMASAVP1_A3516): general secretion pathway protein F [K02455]
  gspG (BMASAVP1_A3514): general secretion pathway protein G [K02456]
  gspH (BMASAVP1_A3513): general secretion pathway protein H [K02457]
  gspI (BMASAVP1_A3512): general secretory pathway protein I [K02458]
  gspJ (BMASAVP1_A3511): general secretory pathway protein J [K02459]
  gspK (BMASAVP1_A3510): general secretory pathway protein K [K02460]
  gspL (BMASAVP1_A3509): general secretory pathway protein L [K02461]
  BMASAVP1_A3508: general secretion pathway protein M [K02462]
  gspE (BMASAVP1_A3517): general secretion pathway protein E [K02454; EC 7.4.2.8]
  secD (BMASAVP1_A0301): protein-export membrane protein SecD [K03072]
  secF (BMASAVP1_A0300): protein-export membrane protein SecF [K03074]
  secE (BMASAVP1_A3184): preprotein translocase, SecE subunit [K03073]
  secG (BMASAVP1_A1128): preprotein translocase, SecG subunit [K03075]
  secY (BMASAVP1_A3149): preprotein translocase, SecY subunit [K03076]
  BMASAVP1_A0302: preprotein translocase, YajC subunit [K03210]
  BMASAVP1_A2844: inner membrane protein, 60 kDa [K03217]
  secA (BMASAVP1_A0462): preprotein translocase, SecA subunit [K03070; EC 7.4.2.8]
  ftsY (BMASAVP1_A0096): signal recognition particle-docking protein FtsY [K03110]
  secB (BMASAVP1_A0178): protein-export protein SecB [K03071]
  ffh (BMASAVP1_A0436): signal recognition particle protein [K03106; EC 3.6.5.4]
  BMASAVP1_A3250: twin-arginine translocation protein, TatA/E family [K03116]
  tatB (BMASAVP1_A3251): Sec-independent protein translocase protein TatB [K03117]
  tatC (BMASAVP1_A3252): Sec-independent protein translocase TatC [K03118]
  BMASAVP1_0240: Rhs element Vgr protein [K11904]
  BMASAVP1_0611: Rhs element Vgr protein [K11904]
  BMASAVP1_0912: Rhs element Vgr protein [K11904]
  BMASAVP1_1607: Rhs element Vgr protein [K11904]
  BMASAVP1_0740: Rhs element Vgr protein [K11904]
  BMASAVP1_0741: Rhs element Vgr protein [K11904]
  BMASAVP1_0606: conserved hypothetical protein [K11903]
  BMASAVP1_0924: conserved hypothetical protein [K11903]
  BMASAVP1_0747: conserved hypothetical protein [K11903]
  BMASAVP1_1590: putative lipoprotein [K11906]
  BMASAVP1_0925: conserved hypothetical protein [K11906]
  BMASAVP1_0735: putative lipoprotein [K11906]
  BMASAVP1_0619: conserved hypothetical protein [K11891]
  BMASAVP1_A0050: conserved hypothetical protein [K11891]
  BMASAVP1_0928: SciS protein [K11891]
  BMASAVP1_1593: putative lipoprotein [K11891]
  BMASAVP1_0730: conserved hypothetical protein [K11891]
  BMASAVP1_1592: ompA family protein [K11892]
  BMASAVP1_0927: OmpA domain protein [K11892]
  BMASAVP1_0618: hypothetical protein [K11892]
  BMASAVP1_0732: OmpA domain protein [K11892]
  BMASAVP1_A0054: ClpA/B type protease [K11907]
  BMASAVP1_1606: putative ATP-dependent Clp protease, ATP-binding subunit ClpB [K11907]
  BMASAVP1_0610: ATP-dependent Clp protease, ATP-binding subunit ClpB [K11907]
  BMASAVP1_0742: putative ATP-dependent Clp protease, ATP-binding subunit ClpB [K11907]
  BMASAVP1_0920: chaperone ClpB [K11907]
